One subsystem of reduced_model_S28 (LewisLabUCSD/iCHO3K), a genome-scale metabolic model of an organism or community that the file does not name: 19 reactions and 13 genes.

1. N-((R)-Pantothenoyl)-L-cysteine carboxy-lyase Pantothenate and CoA biosynthesis EC:4.1.1.30
   H+ + n-[(r)-pantothenoyl]-l-cysteinate <=> co2 + pantetheine  (cytosol)

2. ATP:pantetheine 4'-phosphotransferase
   atp c10h12n5o13p3 + pantetheine => H+ + adp c10h12n5o10p2 + pantetheine 4'-phosphate  (cytosol)
   Genes: Pank3 or Pank2 or Pank1 or Pank4

3. phosphatase (pan4p), EC 3.1.3.-
   h2o + pantetheine 4'-phosphate => phosphate + pantetheine  (cytosol)

4. Hydrolase Class ( RXN R02973), EC 3.5.1.92
   h2o + pantetheine => (r)-pantothenate + cysteamine  (cytosol)
   Genes: Vnn1

5. pantothenate kinase, EC 2.7.1.33
   atp c10h12n5o13p3 + (r)-pantothenate => H+ + adp c10h12n5o10p2 + d-4'-phosphopantothenate  (cytosol)
   Genes: Pank3 or Pank2 or Pank1 or Pank4

6. (R)-4-Phosphopantothenate:L-cysteine ligase EC:6.3.2.5
   l-cysteine + ctp c9h12n3o14p3 + d-4'-phosphopantothenate => H+ + diphosphate + cmp c9h12n3o8p + n-((r)-4-phosphopantothenoyl)-l-cysteine  (cytosol)
   Genes: Ppcs

7. phosphopantothenoylcysteine decarboxylase, EC 4.1.1.36
   H+ + n-((r)-4-phosphopantothenoyl)-l-cysteine => co2 + pantetheine 4'-phosphate  (cytosol)
   Genes: Ppcdc

8. Phosphopantetheine adenylyltransferase (EC 2.7.7.3)
   atp c10h12n5o13p3 + H+ + pantetheine 4'-phosphate => diphosphate + dephospho-coa  (cytosol)
   Genes: Coasy

9. dephospho-CoA kinase, EC 2.7.1.24
   atp c10h12n5o13p3 + dephospho-coa => H+ + CoA + adp c10h12n5o10p2  (cytosol)
   Genes: Coasy

10. phosphopantothenate-cysteine ligase, EC 6.3.2, 6.3.2.5
   atp c10h12n5o13p3 + l-cysteine + d-4'-phosphopantothenate => amp c10h12n5o7p + H+ + diphosphate + n-((r)-4-phosphopantothenoyl)-l-cysteine  (cytosol)
   Genes: Ppcs

11. ATP:pantothenate 4-phosphotransferase, EC 2.7.1.33
   atp c10h12n5o13p3 + n-[(r)-pantothenoyl]-l-cysteinate => H+ + adp c10h12n5o10p2 + n-((r)-4-phosphopantothenoyl)-l-cysteine  (cytosol)
   Genes: Pank3 or Pank2 or Pank1 or Pank4

12. ATP:pantothenate 4-phosphotransferase, EC 2.7.1.33
   atp c10h12n5o13p3 + n-[(r)-pantothenoyl]-l-cysteinate => H+ + adp c10h12n5o10p2 + n-((r)-4-phosphopantothenoyl)-l-cysteine  (mitochondrion)
   Genes: Pank3 or Pank2 or Pank1 or Pank4

13. N-[(R)-4-Phosphopantothenoyl]-L-cysteine carboxy-lyase Pantothenate and CoA biosynthesis EC:4.1.1.36
   H+ + n-((r)-4-phosphopantothenoyl)-l-cysteine <=> co2 + pantetheine 4'-phosphate  (mitochondrion)
   Genes: Ppcdc

14. ATP:pantetheine-4-phosphate adenylyltransferase Pantothenate and CoA biosynthesis EC:2.7.7.3
   H+ + atp c10h12n5o13p3 + pantetheine 4'-phosphate => diphosphate + dephospho-coa  (mitochondrion)
   Genes: Coasy

15. ATP:dephospho-CoA 3-phosphotransferase Pantothenate and CoA biosynthesis EC:2.7.1.24
   atp c10h12n5o13p3 + dephospho-coa => CoA + H+ + adp c10h12n5o10p2  (mitochondrion)
   Genes: Coasy

16. Lysosomal Acid Phosphorylase (CoA)
   h2o + CoA => phosphate + dephospho coenzyme a  (lysosome)
   Genes: Acp2 or Acp3 or Acp6 or Acp5

17. ATP:pantothenate 4-phosphotransferase Pantothenate and CoA biosynthesis EC:2.7.1.33, EC 2.7.1.34
   atp c10h12n5o13p3 + pantetheine => H+ + adp c10h12n5o10p2 + pantetheine 4'-phosphate  (mitochondrion)
   Genes: Pank3 or Pank2 or Pank1 or Pank4

18. phosphopantetheinyl transferase, EC 2.7.8.7
   CoA + apoprotein => adenosine 3',5'-bismonophosphate + acyl carrier protein  (cytosol)
   Genes: Aasdhppt

19. [Acyl-carrier-protein] 4-pantetheine-phosphohydrolase Pantothenate and CoA biosynthesis EC:3.1.4.14
   h2o + acyl carrier protein => apoprotein + pantetheine 4'-phosphate  (cytosol)

Subsystem: COA METABOLISM